Ascorbate and aldarate metabolism in an organism or community that the file does not name
Subsystem of Model_iCZ946 (Fabian11lrg/CobraPy-Model-Photosynthesis), a genome-scale metabolic model of an organism or community that the file does not name. It holds 9 reactions and 8 genes.

reaction | equation | compartment | EC | gene rule | PMID
UDPGLCURH: UDP-glucuronate glucuronohydrolase | H2O + UDP-D-glucuronate → D-Glucuronate + H+ + UDP | cytoplasm | 2.4.1.17 | maker_Scaffold_1851-snap-gene-0.13 | -
gdpme: GDP-D-mannose 3, 5-epimerase | GDP-D-mannose ⇌ gdpgal-L | cytoplasm | 5.1.3.18 | genemark_Scaffold_2617-abinit-gene-0.1 | -
gdpgpCv: GDP-L-galactose phosphorylase | Phosphate + gdpgal-L ⇌ GDP + H+ + gal1p-L | cytoplasm | 2.7.7.69 | maker_Scaffold_459-augustus-gene-0.181 | -
g1ppCv: L-galactose 1-phosphate phosphatase | H2O + gal1p-L ⇌ Phosphate + gal-L | cytoplasm | 3.1.3.93 | maker_Scaffold_240-augustus-gene-0.238 | -
galdhCv: L-galactose dehydrogenase | Nicotinamide adenine dinucleotide + gal-L ⇌ H+ + Nicotinamide adenine dinucleotide - reduced + gal14l-L | cytoplasm | 1.1.1.316 | maker_Scaffold_944-augustus-gene-0.60 | -
gal14ldhCv: L-galactono-1,4-lactone dehydrogenase | gal14l-L + 2 ficytc ⇌ 3 H+ + ascb-L + 2 focytc | cytoplasm | 1.3.2.3 | maker_Scaffold_1023-augustus-gene-0.39 | -
ASCBOR: L-ascorbate:oxygen oxidoreductase | 2 Ascorbate + O2 → 2 Dehydroascorbate + 2 H2O | thylakoid | 1.10.3.3 | maker_Scaffold_1851-snap-gene-0.13 | -
GTHDHu: glutathione:dehydroascorbate oxidoreductase | Dehydroascorbate + 2 Reduced glutathione → Ascorbate + Oxidized glutathione | thylakoid | 1.8.5.1 | maker_Scaffold_485-augustus-gene-0.116 | -
ascbpoCv: L-ascorbate peroxidase | Ascorbate + Hydrogen peroxide → Dehydroascorbate + 2 H2O | thylakoid | 6.4.1.2 | maker_Scaffold_556-augustus-gene-0.48 | -